Pathway: Metabolic pathways - Burkholderia multivorans ATCC 17616 (Tohoku) (part 2 of 10)
KEGG pathway bmj01100
Organism: Burkholderia multivorans ATCC 17616 (Tohoku) (Prokaryotes > Bacteria > Betaproteobacteria > Burkholderia)
Genes are placed on KEGG's reference pathway by orthology. The organism may not use every step.

Heme biosynthesis, plants and bacteria, glutamate => heme (module M00121, complete in this genome):
(2) L-Glutamyl-tRNA(Glu) <=> (S)-4-Amino-5-oxopentanoate. L-Glutamyl-tRNA(Glu) + NADPH + H+ <=> (S)-4-Amino-5-oxopentanoate + tRNA(Glu) + NADP+ (R04109, EC 1.2.1.70). Catalysed by glutamyl-tRNA reductase: BMULJ_00348.
(3) (S)-4-Amino-5-oxopentanoate <=> 5-Aminolevulinate. 5-Aminolevulinate <=> (S)-4-Amino-5-oxopentanoate (R02272, EC 5.4.3.8). Catalysed by glutamate-1-semialdehyde 2,1-aminomutase: hemL (BMULJ_00797), hemL (BMULJ_05305).
(4) 5-Aminolevulinate <=> Porphobilinogen. 2 5-Aminolevulinate <=> Porphobilinogen + 2 H2O (R00036, EC 4.2.1.24). Catalysed by porphobilinogen synthase: hemB (BMULJ_02975).
(5) Porphobilinogen <=> Hydroxymethylbilane. 4 Porphobilinogen + H2O <=> Hydroxymethylbilane + 4 Ammonia (R00084, EC 2.5.1.61). Catalysed by hydroxymethylbilane synthase: hemC (BMULJ_02389).
(6) Hydroxymethylbilane <=> Uroporphyrinogen III. Hydroxymethylbilane <=> Uroporphyrinogen III + H2O (R03165, EC 4.2.1.75). Catalysed by uroporphyrinogen III methyltransferase / synthase: hemX (BMULJ_02388).
(7) Uroporphyrinogen III <=> Coproporphyrinogen III. Uroporphyrinogen III <=> Coproporphyrinogen III + 4 CO2 (R03197, EC 4.1.1.37). Catalysed by uroporphyrinogen decarboxylase: hemE (BMULJ_03154).
(8) Coproporphyrinogen III <=> Protoporphyrinogen IX. Coproporphyrinogen III + Oxygen <=> Protoporphyrinogen IX + 2 CO2 + 2 H2O (R03220, EC 1.3.3.3). Catalysed by coproporphyrinogen III oxidase: hemF (BMULJ_02282). Alternatively: Coproporphyrinogen III + 2 S-Adenosyl-L-methionine <=> Protoporphyrinogen IX + 2 CO2 + 2 L-Methionine + 2 5'-Deoxyadenosine (R06895, EC 1.3.98.3). Catalysed by oxygen-independent coproporphyrinogen III oxidase: hemN (BMULJ_00759).
(9) Protoporphyrinogen IX <=> Protoporphyrin. Protoporphyrinogen IX + 3 Acceptor <=> Protoporphyrin + 3 Reduced acceptor (R12605, EC 1.3.99.-). Catalysed by protoporphyrinogen IX oxidase: BMULJ_00509.
(10) Protoporphyrin <=> Heme. Protoporphyrin + Fe2+ <=> Heme + 2 H+ (R00310, EC 4.98.1.1). Catalysed by protoporphyrin/coproporphyrin ferrochelatase: hemH (BMULJ_00600).

Glycolysis (Embden-Meyerhof pathway), glucose => pyruvate (module M00001, complete in this genome):
(1) alpha-D-Glucose <=> alpha-D-Glucose 6-phosphate. ATP + alpha-D-Glucose <=> ADP + alpha-D-Glucose 6-phosphate (R01786, EC 2.7.1.2). Catalysed by glucokinase: glk (BMULJ_00800).
(2) alpha-D-Glucose 6-phosphate <=> D-Fructose 6-phosphate. Reaction R13199 (pgi), as in step 9 of module M00004.
(3) D-Fructose 6-phosphate <=> D-Fructose 1,6-bisphosphate. ATP + D-Fructose 6-phosphate <=> ADP + D-Fructose 1,6-bisphosphate (R00756, EC 2.7.1.11). Catalysed by 6-phosphofructokinase 2: fruK (BMULJ_05650).
(4) D-Fructose 1,6-bisphosphate <=> Glycerone phosphate + D-Glyceraldehyde 3-phosphate (R01068, EC 4.1.2.13). Catalysed by fructose-bisphosphate aldolase, class II: fbaA (BMULJ_02588).
(5) Glycerone phosphate <=> D-Glyceraldehyde 3-phosphate. D-Glyceraldehyde 3-phosphate <=> Glycerone phosphate (R01015, EC 5.3.1.1). Catalysed by triosephosphate isomerase (TIM): tpiA (BMULJ_02238).
(6) D-Glyceraldehyde 3-phosphate <=> 3-Phospho-D-glyceroyl phosphate. D-Glyceraldehyde 3-phosphate + Orthophosphate + NAD+ <=> 3-Phospho-D-glyceroyl phosphate + NADH + H+ (R01061, EC 1.2.1.12). Catalysed by glyceraldehyde 3-phosphate dehydrogenase (phosphorylating): gapD (BMULJ_00490).
(7) 3-Phospho-D-glyceroyl phosphate <=> 3-Phospho-D-glycerate. ATP + 3-Phospho-D-glycerate <=> ADP + 3-Phospho-D-glyceroyl phosphate (R01512, EC 2.7.2.3). Catalysed by phosphoglycerate kinase: pgk (BMULJ_02590).
(8) 3-Phospho-D-glycerate <=> 2-Phospho-D-glycerate. 2-Phospho-D-glycerate <=> 3-Phospho-D-glycerate (R01518, EC 5.4.2.11). Catalysed by 2,3-bisphosphoglycerate-dependent phosphoglycerate mutase: gpm (BMULJ_02809); 2,3-bisphosphoglycerate-dependent phosphoglycerate mutase: gpm (BMULJ_00540).
(9) 2-Phospho-D-glycerate <=> Phosphoenolpyruvate. 2-Phospho-D-glycerate <=> Phosphoenolpyruvate + H2O (R00658, EC 4.2.1.11). Catalysed by enolase 1/2/3: eno (BMULJ_02091).
(10) Phosphoenolpyruvate <=> Pyruvate. ATP + Pyruvate <=> ADP + Phosphoenolpyruvate (R00200, EC 2.7.1.40). Catalysed by pyruvate kinase: pyk (BMULJ_02589).

Lysine biosynthesis, succinyl-DAP pathway, aspartate => lysine (module M00016, complete in this genome):
(1) L-Aspartate <=> 4-Phospho-L-aspartate. ATP + L-Aspartate <=> ADP + 4-Phospho-L-aspartate (R00480, EC 2.7.2.4). Catalysed by aspartate kinase: lysC (BMULJ_02048).
(2) 4-Phospho-L-aspartate <=> L-Aspartate 4-semialdehyde. L-Aspartate 4-semialdehyde + Orthophosphate + NADP+ <=> 4-Phospho-L-aspartate + NADPH + H+ (R02291, EC 1.2.1.11). Catalysed by aspartate-semialdehyde dehydrogenase: asd (BMULJ_03885).
(3) L-Aspartate 4-semialdehyde <=> (2S,4S)-4-Hydroxy-2,3,4,5-tetrahydrodipicolinate. L-Aspartate 4-semialdehyde + Pyruvate <=> (2S,4S)-4-Hydroxy-2,3,4,5-tetrahydrodipicolinate + H2O (R10147, EC 4.3.3.7). Catalysed by 4-hydroxy-tetrahydrodipicolinate synthase: dapA (BMULJ_00293), dapA (BMULJ_02075), dapA (BMULJ_03256).
(4) (2S,4S)-4-Hydroxy-2,3,4,5-tetrahydrodipicolinate <=> 2,3,4,5-Tetrahydrodipicolinate. 2,3,4,5-Tetrahydrodipicolinate + NAD+ + H2O <=> (2S,4S)-4-Hydroxy-2,3,4,5-tetrahydrodipicolinate + NADH + H+ (R04198, EC 1.17.1.8). Catalysed by 4-hydroxy-tetrahydrodipicolinate reductase: dapB (BMULJ_00502). Alternatively: 2,3,4,5-Tetrahydrodipicolinate + NADP+ + H2O <=> (2S,4S)-4-Hydroxy-2,3,4,5-tetrahydrodipicolinate + NADPH + H+ (R04199, EC 1.17.1.8). Catalysed by 4-hydroxy-tetrahydrodipicolinate reductase: dapB.
(5) 2,3,4,5-Tetrahydrodipicolinate <=> N-Succinyl-2-L-amino-6-oxoheptanedioate. Succinyl-CoA + 2,3,4,5-Tetrahydrodipicolinate + H2O <=> CoA + N-Succinyl-2-L-amino-6-oxoheptanedioate (R04365, EC 2.3.1.117). Catalysed by 2,3,4,5-tetrahydropyridine-2,6-dicarboxylate N-succinyltransferase: dapD (BMULJ_02000).
(6) N-Succinyl-2-L-amino-6-oxoheptanedioate <=> N-Succinyl-LL-2,6-diaminoheptanedioate. N-Succinyl-LL-2,6-diaminoheptanedioate + 2-Oxoglutarate <=> N-Succinyl-2-L-amino-6-oxoheptanedioate + L-Glutamate (R04475, EC 2.6.1.17). Catalysed by acetylornithine/N-succinyldiaminopimelate aminotransferase: argD (BMULJ_02456); N-succinyldiaminopimelate aminotransferase: dapC (BMULJ_01999).
(7) N-Succinyl-LL-2,6-diaminoheptanedioate <=> LL-2,6-Diaminoheptanedioate. N-Succinyl-LL-2,6-diaminoheptanedioate + H2O <=> Succinate + LL-2,6-Diaminoheptanedioate (R02734, EC 3.5.1.18). Catalysed by succinyl-diaminopimelate desuccinylase: dapE (BMULJ_02002).
(8) LL-2,6-Diaminoheptanedioate <=> meso-2,6-Diaminoheptanedioate (R02735, EC 5.1.1.7). Catalysed by diaminopimelate epimerase: dapF (BMULJ_00152).
(9) meso-2,6-Diaminoheptanedioate <=> L-Lysine. meso-2,6-Diaminoheptanedioate <=> L-Lysine + CO2 (R00451, EC 4.1.1.20). Catalysed by diaminopimelate decarboxylase: lysA (BMULJ_04793).

Cobalamin biosynthesis, cobyrinate a,c-diamide => cobalamin (module M00122, complete in this genome):
(1) Cob(II)yrinate a,c diamide <=> Adenosyl cobyrinate a,c diamide. 2 ATP + 2 Cob(II)yrinate a,c diamide + [Reduced NADPH---hemoprotein reductase] <=> 2 Triphosphate + 2 Adenosyl cobyrinate a,c diamide + [Oxidized NADPH---hemoprotein reductase] (R12184, EC 2.5.1.17). Catalysed by cob(I)alamin adenosyltransferase: cobO (BMULJ_00588); cob(I)alamin adenosyltransferase: cobO (BMULJ_01656).
(2) Adenosyl cobyrinate a,c diamide <=> Adenosyl cobyrinate hexaamide. Adenosyl cobyrinate a,c diamide + 4 L-Glutamine + 4 ATP + 4 H2O <=> Adenosyl cobyrinate hexaamide + 4 L-Glutamate + 4 Orthophosphate + 4 ADP (R05225, EC 6.3.5.10). Catalysed by adenosylcobyric acid synthase: cobQ (BMULJ_02410).
(3) Adenosyl cobyrinate hexaamide <=> Adenosyl cobinamide. ATP + Adenosyl cobyrinate hexaamide + (R)-1-Aminopropan-2-ol <=> ADP + Orthophosphate + Adenosyl cobinamide (R07302, EC 6.3.1.10). Catalysed by cobalamin biosynthesis protein CobC: cobC (BMULJ_02413); adenosylcobinamide-phosphate synthase: cobD (BMULJ_01010), cobD (BMULJ_02412).
(4) Adenosyl cobinamide <=> Adenosyl cobinamide phosphate. Adenosyl cobinamide + ATP <=> Adenosyl cobinamide phosphate + ADP (R05221, EC 2.7.1.156). Catalysed by adenosylcobinamide kinase / adenosylcobinamide-phosphate guanylyltransferase: cobP (BMULJ_02411). Alternatively: Adenosyl cobinamide + GTP <=> Adenosyl cobinamide phosphate + GDP (R06558, EC 2.7.1.156). Catalysed by adenosylcobinamide kinase / adenosylcobinamide-phosphate guanylyltransferase: cobP.
- Alternative to steps 3-4: Adenosyl cobyrinate hexaamide <=> Adenosyl cobinamide phosphate. Adenosyl cobyrinate hexaamide + D-1-Aminopropan-2-ol O-phosphate + ATP <=> Adenosyl cobinamide phosphate + ADP + Orthophosphate (R06529, EC 6.3.1.10). Catalysed by cobalamin biosynthesis protein CobC: cobC; adenosylcobinamide-phosphate synthase: cobD.
(5) Adenosyl cobinamide phosphate <=> Adenosine-GDP-cobinamide. Adenosyl cobinamide phosphate + GTP <=> Adenosine-GDP-cobinamide + Diphosphate (R05222, EC 2.7.7.62). Catalysed by adenosylcobinamide kinase / adenosylcobinamide-phosphate guanylyltransferase: cobP.
(6) New starting compound: Dimethylbenzimidazole <=> N1-(5-Phospho-alpha-D-ribosyl)-5,6-dimethylbenzimidazole. Nicotinate D-ribonucleotide + Dimethylbenzimidazole <=> Nicotinate + N1-(5-Phospho-alpha-D-ribosyl)-5,6-dimethylbenzimidazole + H+ (R04148, EC 2.4.2.21). Catalysed by nicotinate-nucleotide--dimethylbenzimidazole phosphoribosyltransferase: cobU (BMULJ_02417).
(7) N1-(5-Phospho-alpha-D-ribosyl)-5,6-dimethylbenzimidazole <=> alpha-Ribazole. N1-(5-Phospho-alpha-D-ribosyl)-5,6-dimethylbenzimidazole + H2O <=> alpha-Ribazole + Orthophosphate (R04594, EC 3.1.3.73). Catalysed by alpha-ribazole phosphatase: BMULJ_02415.
(8) Adenosine-GDP-cobinamide + alpha-Ribazole <=> Cobamide coenzyme. Cobamide coenzyme + GMP <=> Adenosine-GDP-cobinamide + alpha-Ribazole (R05223, EC 2.7.8.26). Catalysed by adenosylcobinamide-GDP ribazoletransferase: cobV (BMULJ_02416).

Histidine biosynthesis, PRPP => histidine (module M00026, complete in this genome):
(1) 5-Phospho-alpha-D-ribose 1-diphosphate <=> 1-(5-Phospho-D-ribosyl)-ATP. 1-(5-Phospho-D-ribosyl)-ATP + Diphosphate <=> ATP + 5-Phospho-alpha-D-ribose 1-diphosphate (R01071, EC 2.4.2.17). Catalysed by ATP phosphoribosyltransferase: hisG (BMULJ_02927); ATP phosphoribosyltransferase regulatory subunit: hisZ (BMULJ_01770).
(2) 1-(5-Phospho-D-ribosyl)-ATP <=> Phosphoribosyl-AMP. 1-(5-Phospho-D-ribosyl)-ATP + H2O <=> Phosphoribosyl-AMP + Diphosphate (R04035, EC 3.6.1.31). Catalysed by phosphoribosyl-ATP pyrophosphohydrolase: hisE (BMULJ_02918).
(3) Phosphoribosyl-AMP <=> 5-(5-Phospho-D-ribosylaminoformimino)-1-(5-phosphoribosyl)-imidazole-4-carboxamide. Phosphoribosyl-AMP + H2O <=> 5-(5-Phospho-D-ribosylaminoformimino)-1-(5-phosphoribosyl)-imidazole-4-carboxamide (R04037, EC 3.5.4.19). Catalysed by phosphoribosyl-AMP cyclohydrolase: hisI (BMULJ_02919).
(4) 5-(5-Phospho-D-ribosylaminoformimino)-1-(5-phosphoribosyl)-imidazole-4-carboxamide <=> N-(5'-Phospho-D-1'-ribulosylformimino)-5-amino-1-(5''-phospho-D-ribosyl)-4-imidazolecarboxamide (R04640, EC 5.3.1.16). Catalysed by phosphoribosylformimino-5-aminoimidazole carboxamide ribotide isomerase: hisA (BMULJ_02921).
(5) N-(5'-Phospho-D-1'-ribulosylformimino)-5-amino-1-(5''-phospho-D-ribosyl)-4-imidazolecarboxamide <=> D-erythro-1-(Imidazol-4-yl)glycerol 3-phosphate. N-(5'-Phospho-D-1'-ribulosylformimino)-5-amino-1-(5''-phospho-D-ribosyl)-4-imidazolecarboxamide + L-Glutamine <=> D-erythro-1-(Imidazol-4-yl)glycerol 3-phosphate + 1-(5'-Phosphoribosyl)-5-amino-4-imidazolecarboxamide + L-Glutamate (R04558, EC 4.3.2.10). Catalysed by imidazole glycerol-phosphate synthase subunit HisF: hisF (BMULJ_02920); imidazole glycerol-phosphate synthase subunit HisH: hisH (BMULJ_02922).
(6) D-erythro-1-(Imidazol-4-yl)glycerol 3-phosphate <=> 3-(Imidazol-4-yl)-2-oxopropyl phosphate. D-erythro-1-(Imidazol-4-yl)glycerol 3-phosphate <=> 3-(Imidazol-4-yl)-2-oxopropyl phosphate + H2O (R03457, EC 4.2.1.19). Catalysed by imidazoleglycerol-phosphate dehydratase: hisB (BMULJ_02924).
(7) 3-(Imidazol-4-yl)-2-oxopropyl phosphate <=> L-Histidinol phosphate. L-Histidinol phosphate + 2-Oxoglutarate <=> 3-(Imidazol-4-yl)-2-oxopropyl phosphate + L-Glutamate (R03243, EC 2.6.1.9). Catalysed by histidinol-phosphate aminotransferase: hisC (BMULJ_02750), hisC (BMULJ_02925).
(8) L-Histidinol phosphate <=> L-Histidinol. Reaction R03013. No gene is listed for this step.
(9) L-Histidinol <=> L-Histidinal. L-Histidinol + NAD+ <=> L-Histidinal + NADH + H+ (R03012, EC 1.1.1.23). Catalysed by histidinol dehydrogenase: hisD (BMULJ_02926).
(10) L-Histidinal <=> L-Histidine. L-Histidinal + H2O + NAD+ <=> L-Histidine + NADH + H+ (R01163, EC 1.1.1.23). Catalysed by histidinol dehydrogenase: hisD.

Gluconeogenesis, oxaloacetate => fructose-6P (module M00003, complete in this genome):
(1) Oxaloacetate <=> Phosphoenolpyruvate. GTP + Oxaloacetate <=> GDP + Phosphoenolpyruvate + CO2 (R00431, EC 4.1.1.32). Catalysed by phosphoenolpyruvate carboxykinase (GTP): pckA (BMULJ_04326). Alternatively: ITP + Oxaloacetate <=> IDP + Phosphoenolpyruvate + CO2 (R00726, EC 4.1.1.32). Catalysed by phosphoenolpyruvate carboxykinase (GTP): pckA.
(2) Phosphoenolpyruvate <=> 2-Phospho-D-glycerate. Reaction R00658 (eno), as in step 9 of module M00001.
(3) 2-Phospho-D-glycerate <=> 3-Phospho-D-glycerate. Reaction R01518 (gpm), as in step 8 of module M00001.
(4) 3-Phospho-D-glycerate <=> 3-Phospho-D-glyceroyl phosphate. Reaction R01512 (pgk), as in step 7 of module M00001.
(5) 3-Phospho-D-glyceroyl phosphate <=> D-Glyceraldehyde 3-phosphate. Reaction R01061 (gapD), as in step 6 of module M00001.
(6) D-Glyceraldehyde 3-phosphate <=> Glycerone phosphate. Reaction R01015 (tpiA), as in step 5 of module M00001.
(7) Glycerone phosphate + D-Glyceraldehyde 3-phosphate <=> D-Fructose 1,6-bisphosphate. Reaction R01068 (fbaA), as in step 4 of module M00001.
(8) D-Fructose 1,6-bisphosphate <=> D-Fructose 6-phosphate. D-Fructose 1,6-bisphosphate + H2O <=> D-Fructose 6-phosphate + Orthophosphate (R00762, EC 3.1.3.11). Catalysed by fructose-1,6-bisphosphatase I: fbp1 (BMULJ_00860).

Ubiquinone biosynthesis, prokaryotes, chorismate (+ polyprenyl-PP) => ubiquinol (module M00117, complete in this genome):
(1) Chorismate <=> 4-Hydroxybenzoate. 4-Hydroxybenzoate + Pyruvate <=> Chorismate (R01302, EC 4.1.3.40). Catalysed by chorismate lyase: ubiC (BMULJ_02331).
(2) 4-Hydroxybenzoate + all-trans-Polyprenyl diphosphate <=> 4-Hydroxy-3-polyprenylbenzoate. all-trans-Polyprenyl diphosphate + 4-Hydroxybenzoate <=> 4-Hydroxy-3-polyprenylbenzoate + Diphosphate (R05000, EC 2.5.1.39). Catalysed by 4-hydroxybenzoate polyprenyltransferase: ubiA (BMULJ_00581).
(3) 4-Hydroxy-3-polyprenylbenzoate <=> 2-Polyprenylphenol. 2-Polyprenylphenol + CO2 <=> 4-Hydroxy-3-polyprenylbenzoate (R04985, EC 4.1.1.98). Catalysed by 4-hydroxy-3-polyprenylbenzoate decarboxylase: ubiD (BMULJ_00788); flavin prenyltransferase: ubiX (BMULJ_00344), ubiX (BMULJ_04909).
(4) 2-Polyprenylphenol <=> 2-Polyprenyl-6-hydroxyphenol. 2-Polyprenylphenol + NADPH + H+ + Oxygen <=> 2-Polyprenyl-6-hydroxyphenol + NADP+ + H2O (R08768, EC 1.14.13.240). Catalysed by 2-polyprenylphenol 6-hydroxylase: ubiH (BMULJ_00364).
(5) 2-Polyprenyl-6-hydroxyphenol <=> 2-Polyprenyl-6-methoxyphenol. 2-Polyprenyl-6-hydroxyphenol + S-Adenosyl-L-methionine <=> 2-Polyprenyl-6-methoxyphenol + S-Adenosyl-L-homocysteine (R08769, EC 2.1.1.222). Catalysed by 2-polyprenyl-6-hydroxyphenyl methylase / 3-demethylubiquinone-9 3-methyltransferase: ubiG (BMULJ_00972).
(6) 2-Polyprenyl-6-methoxyphenol <=> 2-Methoxy-6-all-trans-polyprenyl-1,4-benzoquinol. 2-Polyprenyl-6-methoxyphenol + Oxygen <=> 2-Methoxy-6-all-trans-polyprenyl-1,4-benzoquinol + H2O (R12658, EC 1.14.13.-). Catalysed by 2-octaprenyl-6-methoxyphenol hydroxylase: ubiH (BMULJ_00548).
(7) 2-Methoxy-6-all-trans-polyprenyl-1,4-benzoquinol <=> 5-Methoxy-2-methyl-3-(all-trans-polyprenyl)benzene-1,4-diol. S-Adenosyl-L-methionine + 2-Methoxy-6-all-trans-polyprenyl-1,4-benzoquinol <=> S-Adenosyl-L-homocysteine + 5-Methoxy-2-methyl-3-(all-trans-polyprenyl)benzene-1,4-diol (R09737, EC 2.1.1.201). Catalysed by demethylmenaquinone methyltransferase / 2-methoxy-6-polyprenyl-1,4-benzoquinol methylase: ubiE (BMULJ_02694).
(8) 5-Methoxy-2-methyl-3-(all-trans-polyprenyl)benzene-1,4-diol <=> 3-Demethylubiquinol. 5-Methoxy-2-methyl-3-(all-trans-polyprenyl)benzene-1,4-diol + Reduced acceptor + Oxygen <=> 3-Demethylubiquinol + Acceptor + H2O (R12067, EC 1.14.99.60). Catalysed by 3-demethoxyubiquinol 3-hydroxylase: coq7 (BMULJ_00392).
(9) 3-Demethylubiquinol <=> Ubiquinol. S-Adenosyl-L-methionine + 3-Demethylubiquinol <=> S-Adenosyl-L-homocysteine + Ubiquinol (R12657, EC 2.1.1.64). Catalysed by 2-polyprenyl-6-hydroxyphenyl methylase / 3-demethylubiquinone-9 3-methyltransferase: ubiG.

C5 isoprenoid biosynthesis, non-mevalonate pathway (module M00096, complete in this genome):
(1) D-Glyceraldehyde 3-phosphate + Pyruvate <=> 1-Deoxy-D-xylulose 5-phosphate. Pyruvate + D-Glyceraldehyde 3-phosphate <=> 1-Deoxy-D-xylulose 5-phosphate + CO2 (R05636, EC 2.2.1.7). Catalysed by 1-deoxy-D-xylulose-5-phosphate synthase: dxs (BMULJ_03696), dxs (BMULJ_05583).
(2) 1-Deoxy-D-xylulose 5-phosphate <=> 2-C-Methyl-D-erythritol 4-phosphate. 2-C-Methyl-D-erythritol 4-phosphate + NADP+ <=> 1-Deoxy-D-xylulose 5-phosphate + NADPH + H+ (R05688, EC 1.1.1.267). Catalysed by 1-deoxy-D-xylulose-5-phosphate reductoisomerase: dxr (BMULJ_01984).
(3) 2-C-Methyl-D-erythritol 4-phosphate <=> 4-(Cytidine 5'-diphospho)-2-C-methyl-D-erythritol. 2-C-Methyl-D-erythritol 4-phosphate + CTP <=> 4-(Cytidine 5'-diphospho)-2-C-methyl-D-erythritol + Diphosphate (R05633, EC 2.7.7.60). Catalysed by 2-C-methyl-D-erythritol 4-phosphate cytidylyltransferase: ispD (BMULJ_01918).
(4) 4-(Cytidine 5'-diphospho)-2-C-methyl-D-erythritol <=> 2-Phospho-4-(cytidine 5'-diphospho)-2-C-methyl-D-erythritol. 4-(Cytidine 5'-diphospho)-2-C-methyl-D-erythritol + ATP <=> 2-Phospho-4-(cytidine 5'-diphospho)-2-C-methyl-D-erythritol + ADP (R05634, EC 2.7.1.148). Catalysed by 4-diphosphocytidyl-2-C-methyl-D-erythritol kinase: ispE (BMULJ_02745).
(5) 2-Phospho-4-(cytidine 5'-diphospho)-2-C-methyl-D-erythritol <=> 2-C-Methyl-D-erythritol 2,4-cyclodiphosphate. 2-Phospho-4-(cytidine 5'-diphospho)-2-C-methyl-D-erythritol <=> 2-C-Methyl-D-erythritol 2,4-cyclodiphosphate + CMP (R05637, EC 4.6.1.12). Catalysed by 2-C-methyl-D-erythritol 2,4-cyclodiphosphate synthase: ispF (BMULJ_01917).
(6) 2-C-Methyl-D-erythritol 2,4-cyclodiphosphate <=> 1-Hydroxy-2-methyl-2-butenyl 4-diphosphate. 2-C-Methyl-D-erythritol 2,4-cyclodiphosphate + 2 Reduced ferredoxin <=> 1-Hydroxy-2-methyl-2-butenyl 4-diphosphate + H2O + 2 Oxidized ferredoxin (R08689, EC 1.17.7.1). Catalysed by (E)-4-hydroxy-3-methylbut-2-enyl-diphosphate synthase: gcpE (BMULJ_01780). Alternatively: 1-Hydroxy-2-methyl-2-butenyl 4-diphosphate + H2O + Oxidized flavodoxin <=> 2-C-Methyl-D-erythritol 2,4-cyclodiphosphate + Reduced flavodoxin (R10859, EC 1.17.7.3). Catalysed by (E)-4-hydroxy-3-methylbut-2-enyl-diphosphate synthase: gcpE.
(7) 1-Hydroxy-2-methyl-2-butenyl 4-diphosphate <=> Isopentenyl diphosphate. 1-Hydroxy-2-methyl-2-butenyl 4-diphosphate + 2 Reduced ferredoxin + 2 H+ <=> Isopentenyl diphosphate + 2 Oxidized ferredoxin + H2O (R05884, EC 1.17.7.4). Catalysed by 4-hydroxy-3-methylbut-2-en-1-yl diphosphate reductase: lytB (BMULJ_02464), lytB (BMULJ_05272).
(8) Isopentenyl diphosphate <=> Dimethylallyl diphosphate (R01123, EC 5.3.3.2). Catalysed by isopentenyl-diphosphate Delta-isomerase: idi (BMULJ_05584).

Methylcitrate cycle (module M00982, complete in this genome):
(1) Oxaloacetate + Propanoyl-CoA <=> 2-Methylcitrate. 2-Methylcitrate + CoA <=> Propanoyl-CoA + Oxaloacetate + H2O (R00931, EC 2.3.3.5). Catalysed by 2-methylcitrate synthase: prpC.
(2) 2-Methylcitrate <=> 2-Methyl-trans-aconitate. 2-Methylcitrate <=> 2-Methyl-trans-aconitate + H2O (R11263, EC 4.2.1.117). Catalysed by 2-methylcitrate dehydratase (2-methyl-trans-aconitate forming): acnA (BMULJ_05236).
(3) 2-Methyl-trans-aconitate <=> (Z)-But-2-ene-1,2,3-tricarboxylate (R11264, EC 5.3.3.-). Catalysed by 2-methylaconitate isomerase: prpF (BMULJ_05235).
- Alternative to steps 2-3: 2-Methylcitrate <=> (Z)-But-2-ene-1,2,3-tricarboxylate. 2-Methylcitrate <=> (Z)-But-2-ene-1,2,3-tricarboxylate + H2O (R04424, EC 4.2.1.79). Catalysed by 2-methylcitrate dehydratase: prpD (BMULJ_03859).
(4) (Z)-But-2-ene-1,2,3-tricarboxylate <=> (2S,3R)-3-Hydroxybutane-1,2,3-tricarboxylate. (2S,3R)-3-Hydroxybutane-1,2,3-tricarboxylate <=> (Z)-But-2-ene-1,2,3-tricarboxylate + H2O (R04425, EC 4.2.1.99). Catalysed by aconitate hydratase 2 / 2-methylisocitrate dehydratase: acnB; aconitate hydratase A / 2-methylisocitrate dehydratase: acnA.
(5) (2S,3R)-3-Hydroxybutane-1,2,3-tricarboxylate <=> Succinate. (2S,3R)-3-Hydroxybutane-1,2,3-tricarboxylate <=> Pyruvate + Succinate (R00409, EC 4.1.3.30). Catalysed by isocitrate/methylisocitrate lyase: aceA (BMULJ_02018); methylisocitrate lyase: prpB (BMULJ_05238).
(6) Succinate <=> Fumarate. Reaction R02164 (sdhA, sdhB, sdhC, sdhD), as in step 8 of module M00009.
(7) Fumarate <=> (S)-Malate. Reaction R01082 (fumA, fumC), as in step 9 of module M00009.
(8) (S)-Malate <=> Oxaloacetate. Reaction R00342 (mdh), as in step 10 of module M00009.

Deoxyribonucleotide biosynthesis, ADP/GDP/CDP/UDP => dATP/dGTP/dCTP/dUTP (module M00053, complete in this genome):
(1) ADP <=> dADP. dADP + Thioredoxin disulfide + H2O <=> Thioredoxin + ADP (R02017, EC 1.17.4.1). Catalysed by ribonucleoside-diphosphate reductase alpha chain: nrdA (BMULJ_00448), nrdA (BMULJ_05649); ribonucleoside-diphosphate reductase beta chain: nrdB (BMULJ_00449).
(2) dADP <=> dATP. ATP + dADP <=> ADP + dATP (R01137, EC 2.7.4.6). Catalysed by nucleoside-diphosphate kinase: ndk (BMULJ_01783).
(3) New starting compound: GDP <=> dGDP. dGDP + Thioredoxin disulfide + H2O <=> GDP + Thioredoxin (R02019, EC 1.17.4.1). Catalysed by ribonucleoside-diphosphate reductase alpha chain: nrdA; ribonucleoside-diphosphate reductase beta chain: nrdB.
(4) dGDP <=> dGTP. ATP + dGDP <=> ADP + dGTP (R01857, EC 2.7.4.6). Catalysed by nucleoside-diphosphate kinase: ndk.
(5) New starting compound: CDP <=> dCDP. dCDP + Thioredoxin disulfide + H2O <=> Thioredoxin + CDP (R02024, EC 1.17.4.1). Catalysed by ribonucleoside-diphosphate reductase alpha chain: nrdA; ribonucleoside-diphosphate reductase beta chain: nrdB.
(6) dCDP <=> dCTP. ATP + dCDP <=> ADP + dCTP (R02326, EC 2.7.4.6). Catalysed by nucleoside-diphosphate kinase: ndk.
(7) New starting compound: UDP <=> dUDP. dUDP + Thioredoxin disulfide + H2O <=> Thioredoxin + UDP (R02018, EC 1.17.4.1). Catalysed by ribonucleoside-diphosphate reductase alpha chain: nrdA; ribonucleoside-diphosphate reductase beta chain: nrdB.
(8) dUDP <=> dUTP. ATP + dUDP <=> ADP + dUTP (R02331, EC 2.7.4.6). Catalysed by nucleoside-diphosphate kinase: ndk.

NAD biosynthesis, aspartate => quinolinate => NAD (module M00115, complete in this genome):
(1) L-Aspartate <=> Iminoaspartate. L-Aspartate + Oxygen <=> Iminoaspartate + Hydrogen peroxide (R00481, EC 1.4.3.16). Catalysed by L-aspartate oxidase: nadB (BMULJ_02469). Alternatively: L-Aspartate + NAD+ <=> Iminoaspartate + NADH + H+ (R07410, EC 1.4.1.21). Catalysed by aspartate dehydrogenase: BMULJ_04511. Alternatively: L-Aspartate + NADP+ <=> Iminoaspartate + NADPH + H+ (R07407, EC 1.4.1.21). Catalysed by aspartate dehydrogenase: BMULJ_04511.
(2) Iminoaspartate <=> Quinolinate. Quinolinate + 2 H2O + Orthophosphate <=> Iminoaspartate + Glycerone phosphate (R04292, EC 2.5.1.72). Catalysed by quinolinate synthase: nadA (BMULJ_02471).
(3) Quinolinate <=> Nicotinate D-ribonucleotide. Nicotinate D-ribonucleotide + Diphosphate + CO2 <=> Quinolinate + 5-Phospho-alpha-D-ribose 1-diphosphate (R03348, EC 2.4.2.19). Catalysed by nicotinate-nucleotide pyrophosphorylase (carboxylating): nadC (BMULJ_02470), nadC (BMULJ_03709).
(4) Nicotinate D-ribonucleotide <=> Deamino-NAD+. ATP + Nicotinate D-ribonucleotide <=> Diphosphate + Deamino-NAD+ (R03005, EC 2.7.7.18). Catalysed by nicotinate-nucleotide adenylyltransferase: nadD (BMULJ_02283).
(5) Deamino-NAD+ <=> NAD+. ATP + Deamino-NAD+ + Ammonia <=> AMP + Diphosphate + NAD+ (R00189, EC 6.3.1.5). Catalysed by NAD+ synthase: nadE (BMULJ_05073). Alternatively: ATP + Deamino-NAD+ + L-Glutamine + H2O <=> AMP + Diphosphate + NAD+ + L-Glutamate (R00257, EC 6.3.5.1). Catalysed by NAD+ synthase (glutamine-hydrolysing): nadE (BMULJ_02380).

Benzoate degradation, benzoate => catechol / methylbenzoate => methylcatechol (module M00551, complete in this genome):
(1) Benzoate <=> (1R,6S)-1,6-Dihydroxycyclohexa-2,4-diene-1-carboxylate. Benzoate + NADH + H+ + Oxygen <=> (1R,6S)-1,6-Dihydroxycyclohexa-2,4-diene-1-carboxylate + NAD+ (R05621, EC 1.14.12.10). Catalysed by benzoate/toluate 1,2-dioxygenase subunit alpha: benA (BMULJ_05287); benzoate/toluate 1,2-dioxygenase subunit beta: benB (BMULJ_05286); benzoate/toluate 1,2-dioxygenase reductase component: benC (BMULJ_05285).
(2) (1R,6S)-1,6-Dihydroxycyclohexa-2,4-diene-1-carboxylate <=> Catechol. (1R,6S)-1,6-Dihydroxycyclohexa-2,4-diene-1-carboxylate + NAD+ <=> Catechol + NADH + CO2 + H+ (R00813, EC 1.3.1.25). Catalysed by dihydroxycyclohexadiene carboxylate dehydrogenase: benD (BMULJ_05284).
(3) New starting compound: Toluate <=> cis-1,2-Dihydroxy-4-methylcyclohexa-3,5-diene-1-carboxylate. Toluate + Oxygen + NADH + H+ <=> cis-1,2-Dihydroxy-4-methylcyclohexa-3,5-diene-1-carboxylate + NAD+ (R05290, EC 1.14.12.-). Catalysed by benzoate/toluate 1,2-dioxygenase subunit alpha: benA; benzoate/toluate 1,2-dioxygenase subunit beta: benB; benzoate/toluate 1,2-dioxygenase reductase component: benC.
(4) cis-1,2-Dihydroxy-4-methylcyclohexa-3,5-diene-1-carboxylate <=> 4-Methylcatechol. cis-1,2-Dihydroxy-4-methylcyclohexa-3,5-diene-1-carboxylate + NAD+ <=> 4-Methylcatechol + CO2 + NADH + H+ (R05292, EC 1.3.1.67). Catalysed by dihydroxycyclohexadiene carboxylate dehydrogenase: benD.
(5) New starting compound: o-Toluate <=> 1,2-Dihydroxy-6-methylcyclohexa-3,5-dienecarboxylate. o-Toluate + Oxygen + NADH + H+ <=> 1,2-Dihydroxy-6-methylcyclohexa-3,5-dienecarboxylate + NAD+ (R05428, EC 1.14.12.-). Catalysed by benzoate/toluate 1,2-dioxygenase subunit alpha: benA; benzoate/toluate 1,2-dioxygenase subunit beta: benB; benzoate/toluate 1,2-dioxygenase reductase component: benC.
(6) 1,2-Dihydroxy-6-methylcyclohexa-3,5-dienecarboxylate <=> 2,3-Dihydroxytoluene. 1,2-Dihydroxy-6-methylcyclohexa-3,5-dienecarboxylate + NAD+ <=> 2,3-Dihydroxytoluene + NADH + CO2 + H+ (R05314, EC 1.3.1.68). Catalysed by dihydroxycyclohexadiene carboxylate dehydrogenase: benD.
(7) New starting compound: m-Methylbenzoate <=> 1,6-Dihydroxy-5-methylcyclohexa-2,4-dienecarboxylate. m-Methylbenzoate + NADH + Oxygen + H+ <=> 1,6-Dihydroxy-5-methylcyclohexa-2,4-dienecarboxylate + NAD+ (R05665, EC 1.14.12.-). Catalysed by benzoate/toluate 1,2-dioxygenase subunit alpha: benA; benzoate/toluate 1,2-dioxygenase subunit beta: benB; benzoate/toluate 1,2-dioxygenase reductase component: benC.
(8) 1,6-Dihydroxy-5-methylcyclohexa-2,4-dienecarboxylate <=> 2,3-Dihydroxytoluene. 1,6-Dihydroxy-5-methylcyclohexa-2,4-dienecarboxylate + NAD+ <=> 2,3-Dihydroxytoluene + CO2 + NADH + H+ (R05309, EC 1.3.1.-). Catalysed by dihydroxycyclohexadiene carboxylate dehydrogenase: benD.

PreQ1 biosynthesis, GTP => 7-Aminomethyl-7-deazaguanine (module M00988, complete in this genome):
(1) GTP <=> Formamidopyrimidine nucleoside triphosphate. Reaction R00428 (folE, BMULJ_03697), as in step 1 of module M00126.
(2) Formamidopyrimidine nucleoside triphosphate <=> 2,5-Diaminopyrimidine nucleoside triphosphate. Reaction R05046 (folE, BMULJ_03697), as in step 2 of module M00126.
(3) 2,5-Diaminopyrimidine nucleoside triphosphate <=> 2,5-Diamino-6-(5'-triphosphoryl-3',4'-trihydroxy-2'-oxopentyl)-amino-4-oxopyrimidine. Reaction R05048 (folE, BMULJ_03697), as in step 3 of module M00126.
(4) 2,5-Diamino-6-(5'-triphosphoryl-3',4'-trihydroxy-2'-oxopentyl)-amino-4-oxopyrimidine <=> 7,8-Dihydroneopterin 3'-triphosphate. Reaction R04639 (folE, BMULJ_03697), as in step 4 of module M00126.
(5) 7,8-Dihydroneopterin 3'-triphosphate <=> 6-Carboxy-5,6,7,8-tetrahydropterin. 7,8-Dihydroneopterin 3'-triphosphate + H2O <=> 6-Carboxy-5,6,7,8-tetrahydropterin + Acetaldehyde + Triphosphate (R09959, EC 4.1.2.50). Catalysed by 6-pyruvoyltetrahydropterin/6-carboxytetrahydropterin synthase: ptpS (BMULJ_00117).
(6) 6-Carboxy-5,6,7,8-tetrahydropterin <=> 7-Carboxy-7-carbaguanine. 6-Carboxy-5,6,7,8-tetrahydropterin <=> 7-Carboxy-7-carbaguanine + Ammonia (R10002, EC 4.3.99.3). Catalysed by 7-carboxy-7-deazaguanine synthase: BMULJ_00116.
(7) 7-Carboxy-7-carbaguanine <=> 7-Cyano-7-carbaguanine. 2 ATP + Ammonia + 7-Carboxy-7-carbaguanine <=> 2 AMP + 2 Diphosphate + 7-Cyano-7-carbaguanine (R09978, EC 6.3.4.20). Catalysed by 7-cyano-7-deazaguanine synthase: exsB (BMULJ_00115).
(8) 7-Cyano-7-carbaguanine <=> 7-Aminomethyl-7-carbaguanine. 7-Aminomethyl-7-carbaguanine + 2 NADP+ <=> 7-Cyano-7-carbaguanine + 2 NADPH + 2 H+ (R07605, EC 1.7.1.13). Catalysed by 7-cyano-7-deazaguanine reductase: ykvM (BMULJ_02700).

Shikimate pathway, phosphoenolpyruvate + erythrose-4P => chorismate (module M00022, complete in this genome):
(1) Phosphoenolpyruvate + D-Erythrose 4-phosphate <=> 2-Dehydro-3-deoxy-D-arabino-heptonate 7-phosphate. Phosphoenolpyruvate + D-Erythrose 4-phosphate + H2O <=> 2-Dehydro-3-deoxy-D-arabino-heptonate 7-phosphate + Orthophosphate (R01826, EC 2.5.1.54). Catalysed by 3-deoxy-7-phosphoheptulonate synthase: aroF (BMULJ_00592), aroF (BMULJ_05292).
(2) 2-Dehydro-3-deoxy-D-arabino-heptonate 7-phosphate <=> 3-Dehydroquinate. 2-Dehydro-3-deoxy-D-arabino-heptonate 7-phosphate <=> 3-Dehydroquinate + Orthophosphate (R03083, EC 4.2.3.4). Catalysed by 3-dehydroquinate synthase: aro1 (BMULJ_02958).
(3) 3-Dehydroquinate <=> 3-Dehydroshikimate. 3-Dehydroquinate <=> 3-Dehydroshikimate + H2O (R03084, EC 4.2.1.10). Catalysed by 3-dehydroquinate dehydratase II: aroQ (BMULJ_00459), aroQ (BMULJ_05109).
(4) 3-Dehydroshikimate <=> Shikimate. Shikimate + NADP+ <=> 3-Dehydroshikimate + NADPH + H+ (R02413, EC 1.1.1.25). Catalysed by shikimate dehydrogenase: aroE (BMULJ_00465), aroE (BMULJ_05404).
(5) Shikimate <=> Shikimate 3-phosphate. ATP + Shikimate <=> ADP + Shikimate 3-phosphate (R02412, EC 2.7.1.71). Catalysed by shikimate kinase: aroK (BMULJ_02959).
(6) Shikimate 3-phosphate <=> 5-O-(1-Carboxyvinyl)-3-phosphoshikimate. Phosphoenolpyruvate + Shikimate 3-phosphate <=> Orthophosphate + 5-O-(1-Carboxyvinyl)-3-phosphoshikimate (R03460, EC 2.5.1.19). Catalysed by 3-phosphoshikimate 1-carboxyvinyltransferase: aroA (BMULJ_00980).
(7) 5-O-(1-Carboxyvinyl)-3-phosphoshikimate <=> Chorismate. 5-O-(1-Carboxyvinyl)-3-phosphoshikimate <=> Chorismate + Orthophosphate (R01714, EC 4.2.3.5). Catalysed by chorismate synthase: aroC (BMULJ_01449).

Betaine degradation, bacteria, betaine => pyruvate (module M00975, complete in this genome):
(1) Betaine <=> N,N-Dimethylglycine. Betaine + NADH + H+ + Oxygen <=> N,N-Dimethylglycine + NAD+ + Formaldehyde + H2O (R13016, EC 1.14.13.251). Catalysed by glycine betaine monooxygenase A: BMULJ_04964; glycine betaine monooxygenase B: hcaD (BMULJ_04963).
(2) N,N-Dimethylglycine <=> Sarcosine. N,N-Dimethylglycine + 2 Oxidized ferredoxin + H2O <=> Sarcosine + Formaldehyde + 2 Reduced ferredoxin + 2 H+ (R13028, EC 1.5.7.3). Catalysed by N,N-dimethylglycine/sarcosine dehydrogenase: fadH (BMULJ_04968); N,N-dimethylglycine/sarcosine dehydrogenase ferredoxin subunit: BMULJ_04967; N,N-dimethylglycine/sarcosine catabolism electron transfer flavoprotein subunit alpha: fixB (BMULJ_04966); N,N-dimethylglycine/sarcosine catabolism electron transfer flavoprotein subunit beta: fixA (BMULJ_04965).
